Base excision repair - Lactococcus lactis subsp. lactis CV56
KEGG pathway llt03410
Organism: Lactococcus lactis subsp. lactis CV56 (Prokaryotes > Bacteria > Bacilli > Lactococcus)
The steps and any description are KEGG's general ones. This genome's genes are matched to them by orthology.
Class: Genetic Information Processing > Replication and repair

## Genes
  nth (CVCAS_1045): endonuclease III [K10773; EC 3.2.2.-, 4.2.99.18]
  ung (CVCAS_0216): uracil-DNA glycosylase [K03648; EC 3.2.2.27]
  mutY (CVCAS_0801): A/G-specific adenine glycosylase [K03575; EC 3.2.2.31]
  mutM (CVCAS_0340): formamidopyrimidine-DNA glycosylase [K10563; EC 3.2.2.23, 4.2.99.18]
  tag (CVCAS_1094): DNA-3-methyladenine glycosylase I [K01246; EC 3.2.2.20]
  exoA (CVCAS_0755): exodeoxyribonuclease III [K01142; EC 3.1.11.2]
  polA (CVCAS_2176): DNA polymerase I [K02335; EC 2.7.7.7]
  recJ (CVCAS_0542): single-stranded-DNA-specific exonuclease [K07462; EC 3.1.-.-]
  ligA (CVCAS_0403): NAD-dependent DNA ligase [K01972; EC 6.5.1.2]
